One subsystem of 1719.86 (emmamglass/Bacterial_Pathogens_GENRE_Database), a genome-scale metabolic model of Corynebacterium pseudotuberculosis: 10 reactions and 16 genes.
The model file names no subsystems; reactions are grouped by the subsystem or pathway that their identifiers have in BiGG, VMH, KEGG or MetaCyc, so a group may be only a fragment of its pathway.
Identifiers like age:AA314_07099 are KEGG genes, often of other species, which seem to stand in for this genome's matching genes.

reaction | equation | compartment | EC | gene rule | PMID
(R)-S-Lactoylglutathione methylglyoxal-lyase (isomerizing) | (R)-S-Lactoylglutathione <=> GSH + 2-Oxopropanal | cytosol | 4.4.1.5 | age:AA314_07099 | -
Glyoxalase Ii | H2O + (R)-S-Lactoylglutathione <=> D-Lactate + GSH + H+ | cytosol | 3.1.2.6 | mmar:MODMU_0804 or otr:OTERR_12060 or haxi:HAALTHF_35130n or mpd:MCP_1985 or cth:Cthe_1342 or cpl:Cp3995_1188 | -
'malic' enzyme | NAD + L-Malate <=> NADH + CO2 + Pyruvate | cytosol | 1.1.1.38, 1.1.1.39 | rha:RHA1_ro00492 | -
Pyruvate Formate Lyase | CoA + Pyruvate <=> Acetyl-CoA + Formate | cytosol | 2.3.1.54 | cpl:Cp3995_0254 or cpl:Cp3995_0253 | -
Acetyl-CoA hydrolase | H2O + Acetyl-CoA => CoA + Acetate + H+ | cytosol | 3.1.2.1 | wvi:Weevi_0491 | -
Pyruvate:Ubiquinone Oxidoreductase | Ferricytochrome b1 + H2O + Pyruvate <=> Ferrocytochrome b1 + CO2 + Acetate + 2 H+ | cytosol | 1.2.5.1 | cpl:Cp3995_1796 | -
NTP:pyruvate O2-phosphotransferase | NTP + Pyruvate <=> NDP + Phosphoenolpyruvate + H+ | cytosol | 2.7.1.40 | cpl:Cp3995_1385 | -
Phosphoenolpyruvate Carboxylase | H2O + CO2 + Phosphoenolpyruvate <=> Phosphate + Oxaloacetate + H+ | cytosol | 4.1.1.31 | cpp:CpP54B96_1123 | -
(S)-Malate:(acceptor) oxidoreductase | FAD + L-Malate <=> Oxaloacetate + FADH2 | cytosol | 1.1.5.4 | cpl:Cp3995_1327 | -
Acylphosphatase | H2O + Acetylphosphate => Phosphate + Acetate + H+ | cytosol | 3.6.1.7 | cpse:CPTA_01915 | -

Subsystem: Pyruvate metabolism